Pathway: Carbon metabolism - Enterococcus hirae
KEGG pathway ehr01200
Organism: Enterococcus hirae (Prokaryotes > Bacteria > Bacilli > Enterococcus)
Derived from the reference map by orthology, which does not show that the pathway is active here.
Class: Pathway map

Carbon metabolism is the most basic aspect of life. This map presents an overall view of central carbon metabolism, where the number of carbons is shown for each compound denoted by a circle, excluding a cofactor (CoA, CoM, THF, or THMPT) that is replaced by an asterisk. The map contains carbon utilization pathways of glycolysis (map00010), pentose phosphate pathway (map00030), and citrate cycle (map00020), and six known carbon fixation pathways (map00710 and map00720) as well as some pathways of methane metabolism (map00680). The six carbon fixation pathways are: (1) reductive pentose phosphate cycle (Calvin cycle) in plants and cyanobacteria that perform oxygenic photosynthesis, (2) reductive citrate cycle in photosynthetic green sulfur bacteria and some chemolithoautotrophs, (3) 3-hydroxypropionate bi-cycle in photosynthetic green nonsulfur bacteria, two variants of 4-hydroxybutyrate pathways in Crenarchaeota called (4) hydroxypropionate-hydroxybutyrate cycle and (5) dicarboxylate-hydroxybutyrate cycle, and (6) reductive acetyl-CoA pathway in methanogenic bacteria.

Glycolysis (Embden-Meyerhof pathway), glucose => pyruvate (module M00001, complete in this genome):
1) alpha-D-Glucose => alpha-D-Glucose 6-phosphate. ATP + alpha-D-Glucose <=> ADP + alpha-D-Glucose 6-phosphate (R01786, EC 2.7.1.2). Catalysed by glucokinase: EHR_10100.
2) alpha-D-Glucose 6-phosphate <=> D-Fructose 6-phosphate (R13199, EC 5.3.1.9). Catalysed by glucose-6-phosphate isomerase: pgi (EHR_09755).
3) D-Fructose 6-phosphate => D-Fructose 1,6-bisphosphate. ATP + D-Fructose 6-phosphate <=> ADP + D-Fructose 1,6-bisphosphate (R00756, EC 2.7.1.11). Catalysed by 6-phosphofructokinase 1: EHR_14015.
4) D-Fructose 1,6-bisphosphate <=> Glycerone phosphate + D-Glyceraldehyde 3-phosphate (R01068, EC 4.1.2.13). Catalysed by fructose-bisphosphate aldolase, class II: EHR_04570, EHR_05280, EHR_07870, EHR_07910.
5) Glycerone phosphate <=> D-Glyceraldehyde 3-phosphate. D-Glyceraldehyde 3-phosphate <=> Glycerone phosphate (R01015, EC 5.3.1.1). Catalysed by triosephosphate isomerase (TIM): EHR_05285, tpiA (EHR_08400).
6) D-Glyceraldehyde 3-phosphate <=> 3-Phospho-D-glyceroyl phosphate. D-Glyceraldehyde 3-phosphate + Orthophosphate + NAD+ <=> 3-Phospho-D-glyceroyl phosphate + NADH + H+ (R01061, EC 1.2.1.12). Catalysed by glyceraldehyde 3-phosphate dehydrogenase (phosphorylating): EHR_08390, EHR_12390.
7) 3-Phospho-D-glyceroyl phosphate <=> 3-Phospho-D-glycerate. ATP + 3-Phospho-D-glycerate <=> ADP + 3-Phospho-D-glyceroyl phosphate (R01512, EC 2.7.2.3). Catalysed by phosphoglycerate kinase: pgk (EHR_08395).
8) 3-Phospho-D-glycerate <=> 2-Phospho-D-glycerate. 2-Phospho-D-glycerate <=> 3-Phospho-D-glycerate (R01518, EC 5.4.2.11). Catalysed by 2,3-bisphosphoglycerate-dependent phosphoglycerate mutase: EHR_04655, gpmA (EHR_10995).
9) 2-Phospho-D-glycerate <=> Phosphoenolpyruvate. 2-Phospho-D-glycerate <=> Phosphoenolpyruvate + H2O (R00658, EC 4.2.1.11). Catalysed by enolase 1/2/3: EHR_08405.
10) Phosphoenolpyruvate => Pyruvate. ATP + Pyruvate <=> ADP + Phosphoenolpyruvate (R00200, EC 2.7.1.40). Catalysed by pyruvate kinase: EHR_14010.

Pentose phosphate pathway, oxidative phase, glucose-6P => ribulose-5P (module M00006, complete in this genome):
1) beta-D-Glucose 6-phosphate => D-Glucono-1,5-lactone 6-phosphate. beta-D-Glucose 6-phosphate + NADP+ <=> D-Glucono-1,5-lactone 6-phosphate + NADPH + H+ (R02736, EC 1.1.1.363, 1.1.1.49). Catalysed by glucose-6-phosphate 1-dehydrogenase: EHR_00325. Alternatively: beta-D-Glucose 6-phosphate + NAD+ <=> D-Glucono-1,5-lactone 6-phosphate + NADH + H+ (R10907, EC 1.1.1.363). Catalysed by glucose-6-phosphate 1-dehydrogenase: EHR_00325.
2) D-Glucono-1,5-lactone 6-phosphate => 6-Phospho-D-gluconate. D-Glucono-1,5-lactone 6-phosphate + H2O <=> 6-Phospho-D-gluconate (R02035, EC 3.1.1.31). Catalysed by 6-phosphogluconolactonase: EHR_02175.
3) 6-Phospho-D-gluconate => D-Ribulose 5-phosphate. 6-Phospho-D-gluconate + NADP+ <=> D-Ribulose 5-phosphate + CO2 + NADPH + H+ (R01528, EC 1.1.1.44). Catalysed by 6-phosphogluconate dehydrogenase: EHR_13990. Alternatively: 6-Phospho-D-gluconate + NAD+ <=> D-Ribulose 5-phosphate + CO2 + NADH + H+ (R10221, EC 1.1.1.343). Catalysed by 6-phosphogluconate dehydrogenase: EHR_13990.

Pyruvate oxidation, pyruvate => acetyl-CoA (module M00307, complete in this genome):
1) Pyruvate + Thiamin diphosphate => 2-(alpha-Hydroxyethyl)thiamine diphosphate. Pyruvate + Thiamin diphosphate <=> 2-(alpha-Hydroxyethyl)thiamine diphosphate + CO2 (R00014, EC 1.2.4.1). Catalysed by pyruvate dehydrogenase E1 component subunit alpha: EHR_12865; pyruvate dehydrogenase E1 component subunit beta: EHR_12860.
2) 2-(alpha-Hydroxyethyl)thiamine diphosphate + Enzyme N6-(lipoyl)lysine <=> [Dihydrolipoyllysine-residue acetyltransferase] S-acetyldihydrolipoyllysine + Thiamin diphosphate (R03270, EC 1.2.4.1). Catalysed by pyruvate dehydrogenase E1 component subunit alpha: EHR_12865; pyruvate dehydrogenase E1 component subunit beta: EHR_12860.
3) [Dihydrolipoyllysine-residue acetyltransferase] S-acetyldihydrolipoyllysine => Acetyl-CoA + Enzyme N6-(dihydrolipoyl)lysine. Acetyl-CoA + Enzyme N6-(dihydrolipoyl)lysine <=> CoA + [Dihydrolipoyllysine-residue acetyltransferase] S-acetyldihydrolipoyllysine (R02569, EC 2.3.1.12). Catalysed by pyruvate dehydrogenase E2 component (dihydrolipoyllysine-residue acetyltransferase): EHR_12855.
- Alternative to steps 1-3: Pyruvate => Acetyl-CoA. Pyruvate + CoA + NAD+ <=> Acetyl-CoA + CO2 + NADH + H+ (R00209, EC 1.2.1.104). Catalysed by pyruvate dehydrogenase E1 component subunit alpha: EHR_12865; pyruvate dehydrogenase E1 component subunit beta: EHR_12860; dihydrolipoyl dehydrogenase: EHR_12850; pyruvate dehydrogenase E2 component (dihydrolipoyllysine-residue acetyltransferase): EHR_12855. Alternatively: 2 Reduced ferredoxin + Acetyl-CoA + CO2 + 2 H+ <=> 2 Oxidized ferredoxin + Pyruvate + CoA (R01196, EC 1.2.7.1). Catalysed by pyruvate-ferredoxin/flavodoxin oxidoreductase: EHR_10650. Alternatively: Pyruvate + CoA + Oxidized flavodoxin <=> Acetyl-CoA + CO2 + Reduced flavodoxin (R10866, EC 1.2.8.1). Catalysed by pyruvate-ferredoxin/flavodoxin oxidoreductase: EHR_10650.
4) Enzyme N6-(dihydrolipoyl)lysine => Enzyme N6-(lipoyl)lysine. Enzyme N6-(dihydrolipoyl)lysine + NAD+ <=> Enzyme N6-(lipoyl)lysine + NADH + H+ (R07618, EC 1.8.1.4). Catalysed by dihydrolipoyl dehydrogenase: EHR_12850.

Cysteine biosynthesis, serine => cysteine (module M00021, complete in this genome):
1) L-Serine => O-Acetyl-L-serine. L-Serine + Acetyl-CoA <=> O-Acetyl-L-serine + CoA (R00586, EC 2.3.1.30). Catalysed by serine O-acetyltransferase: EHR_05485.
2) O-Acetyl-L-serine + Hydrogen sulfide => L-Cysteine. O-Acetyl-L-serine + Hydrogen sulfide <=> L-Cysteine + Acetate (R00897, EC 2.5.1.47). Catalysed by cysteine synthase: EHR_12325.

Phosphate acetyltransferase-acetate kinase pathway, acetyl-CoA => acetate (module M00579, complete in this genome):
1) Acetyl-CoA <=> Acetyl phosphate. Acetyl-CoA + Orthophosphate <=> CoA + Acetyl phosphate (R00230, EC 2.3.1.8). Catalysed by phosphate acetyltransferase: eutD (EHR_01225).
2) Acetyl phosphate <=> Acetate. ATP + Acetate <=> ADP + Acetyl phosphate (R00315, EC 2.7.2.1). Catalysed by acetate kinase: EHR_06670.

Pentose phosphate pathway (Pentose phosphate cycle) (module M00004, partly present):
1) beta-D-Glucose 6-phosphate => D-Glucono-1,5-lactone 6-phosphate. Reaction R02736 (EHR_00325), as in step 1 of module M00006. Alternatively: Reaction R10907 (EHR_00325), as in step 1 of module M00006.
2) D-Glucono-1,5-lactone 6-phosphate => 6-Phospho-D-gluconate. Reaction R02035 (EHR_02175), as in step 2 of module M00006.
3) 6-Phospho-D-gluconate => D-Ribulose 5-phosphate. Reaction R01528 (EHR_13990), as in step 3 of module M00006. Alternatively: Reaction R10221 (EHR_13990), as in step 3 of module M00006.
4) D-Ribulose 5-phosphate <=> D-Xylulose 5-phosphate (R01529, EC 5.1.3.1). Catalysed by ribulose-phosphate 3-epimerase: EHR_05710.
5) From the product of step 3: D-Ribulose 5-phosphate <=> D-Ribose 5-phosphate. D-Ribose 5-phosphate <=> D-Ribulose 5-phosphate (R01056, EC 5.3.1.6). Catalysed by ribose 5-phosphate isomerase A: EHR_04645.
6) D-Ribose 5-phosphate + D-Xylulose 5-phosphate <=> Sedoheptulose 7-phosphate + D-Glyceraldehyde 3-phosphate. Sedoheptulose 7-phosphate + D-Glyceraldehyde 3-phosphate <=> D-Ribose 5-phosphate + D-Xylulose 5-phosphate (R01641, EC 2.2.1.1). Catalysed by transketolase: EHR_12335.
7) Sedoheptulose 7-phosphate + D-Glyceraldehyde 3-phosphate <=> D-Erythrose 4-phosphate + D-Fructose 6-phosphate. Reaction R08575. No gene is listed for this step.
8) D-Erythrose 4-phosphate + D-Xylulose 5-phosphate <=> D-Fructose 6-phosphate + D-Glyceraldehyde 3-phosphate. D-Fructose 6-phosphate + D-Glyceraldehyde 3-phosphate <=> D-Erythrose 4-phosphate + D-Xylulose 5-phosphate (R01067, EC 2.2.1.1). Catalysed by transketolase: EHR_12335.
9) D-Fructose 6-phosphate <=> alpha-D-Glucose 6-phosphate. Reaction R13199 (pgi), as in step 2 of module M00001.
10) alpha-D-Glucose 6-phosphate <=> beta-D-Glucose 6-phosphate (R02739, EC 5.3.1.9). Catalysed by glucose-6-phosphate isomerase: pgi.

Further reactions:
- Acetyl-CoA => Malonyl-CoA. ATP + Acetyl-CoA + HCO3- <=> ADP + Orthophosphate + Malonyl-CoA (R00742, EC 6.4.1.2). Catalysed by acetyl-CoA carboxylase carboxyl transferase subunit alpha: EHR_14175; acetyl-CoA carboxylase carboxyl transferase subunit beta: EHR_14180; acetyl-CoA carboxylase biotin carboxyl carrier protein: EHR_14205.
- Acetoacetyl-CoA <=> Acetyl-CoA. 2 Acetyl-CoA <=> CoA + Acetoacetyl-CoA (R00238, EC 2.3.1.9). Catalysed by acetyl-CoA C-acetyltransferase: EHR_13745.
- D-Erythrose 4-phosphate + Glycerone phosphate => Sedoheptulose 1,7-bisphosphate. Sedoheptulose 1,7-bisphosphate <=> Glycerone phosphate + D-Erythrose 4-phosphate (R01829, EC 4.1.2.13). Catalysed by fructose-bisphosphate aldolase, class II: EHR_04570, EHR_05280, EHR_07870, EHR_07910.
- Pyruvate => Oxaloacetate. ATP + Pyruvate + HCO3- <=> ADP + Orthophosphate + Oxaloacetate (R00344, EC 6.4.1.1). Catalysed by pyruvate carboxylase: EHR_12790.
- Glycine => L-Serine. 5,10-Methylenetetrahydrofolate + Glycine + H2O <=> Tetrahydrofolate + L-Serine (R00945, EC 2.1.2.1). Catalysed by glycine hydroxymethyltransferase: glyA (EHR_01970).
- Glycine => Ammonia. Glycine + Tetrahydrofolate + NAD+ <=> 5,10-Methylenetetrahydrofolate + Ammonia + CO2 + NADH + H+ (R01221, EC 1.4.1.27). Catalysed by dihydrolipoyl dehydrogenase: EHR_12850; glycine cleavage system H protein: EHR_01900.
- Formate + Tetrahydrofolate => 10-Formyltetrahydrofolate. Tetrahydrofolate + Formate + ATP <=> ADP + Orthophosphate + 10-Formyltetrahydrofolate (R00943, EC 6.3.4.3). Catalysed by formate--tetrahydrofolate ligase: EHR_12175.
- 10-Formyltetrahydrofolate => 5,10-Methenyltetrahydrofolate. 5,10-Methenyltetrahydrofolate + H2O <=> 10-Formyltetrahydrofolate + H+ (R01655, EC 3.5.4.9). Catalysed by methylenetetrahydrofolate dehydrogenase (NADP+) / methenyltetrahydrofolate cyclohydrolase: EHR_00460.
- 5,10-Methenyltetrahydrofolate => 5,10-Methylenetetrahydrofolate. 5,10-Methylenetetrahydrofolate + NADP+ <=> 5,10-Methenyltetrahydrofolate + NADPH (R01220, EC 1.5.1.5). Catalysed by methylenetetrahydrofolate dehydrogenase (NADP+) / methenyltetrahydrofolate cyclohydrolase: EHR_00460.
- 2-Dehydro-3-deoxy-D-gluconate => 2-Dehydro-3-deoxy-6-phospho-D-gluconate. ATP + 2-Dehydro-3-deoxy-D-gluconate <=> ADP + 2-Dehydro-3-deoxy-6-phospho-D-gluconate (R01541, EC 2.7.1.45). Catalysed by 2-dehydro-3-deoxygluconokinase: EHR_01535.
- Dihydrolipoylprotein => Lipoylprotein. Dihydrolipoylprotein + NAD+ <=> Lipoylprotein + NADH + H+ (R03815, EC 1.8.1.4). Catalysed by dihydrolipoyl dehydrogenase: EHR_12850.
- 3-Phospho-D-glycerate => 3-Phosphonooxypyruvate. 3-Phospho-D-glycerate + NAD+ <=> 3-Phosphonooxypyruvate + NADH + H+ (R01513, EC 1.1.1.95). Catalysed by D-3-phosphoglycerate dehydrogenase / 2-oxoglutarate reductase: EHR_13915.
- D-Ribose 5-phosphate <=> 5-Phospho-alpha-D-ribose 1-diphosphate. ATP + D-Ribose 5-phosphate <=> AMP + 5-Phospho-alpha-D-ribose 1-diphosphate (R01049, EC 2.7.6.1). Catalysed by ribose-phosphate pyrophosphokinase: EHR_05625, EHR_07080.
- 2-Oxoglutarate => Succinyl-CoA. 2-Oxoglutarate + CoA + NAD+ <=> Succinyl-CoA + CO2 + NADH + H+ (R08549, EC 1.2.1.105). Catalysed by dihydrolipoyl dehydrogenase: EHR_12850.
- alpha-D-Glucose 6-phosphate <=> beta-D-Fructose 6-phosphate (R02740, EC 5.3.1.9). Catalysed by glucose-6-phosphate isomerase: pgi.
- L-Serine => Ammonia + Pyruvate. L-Serine <=> Pyruvate + Ammonia (R00220, EC 4.3.1.17). Catalysed by L-serine dehydratase: EHR_02840, EHR_02845.
- Ammonia => Carbamoyl phosphate. ATP + Ammonia + HCO3- <=> ADP + Carbamoyl phosphate + H2O (R00150, EC 2.7.2.2). Catalysed by carbamate kinase: EHR_10230.
- D-Gluconic acid => 6-Phospho-D-gluconate. ATP + D-Gluconic acid <=> ADP + 6-Phospho-D-gluconate (R01737, EC 2.7.1.12). Catalysed by gluconokinase: EHR_05225.
- Links beta-D-Glucose and D-Glucono-1,5-lactone. beta-D-Glucose + NAD+ <=> D-Glucono-1,5-lactone + NADH + H+ (R01520, EC 1.1.1.47). Catalysed by glucose 1-dehydrogenase: EHR_10355.
- Links beta-D-Glucose and D-Glucono-1,5-lactone. beta-D-Glucose + NADP+ <=> D-Glucono-1,5-lactone + NADPH + H+ (R01521, EC 1.1.1.47). Catalysed by glucose 1-dehydrogenase: EHR_10355.

Modules complete in this genome:
- Cysteine biosynthesis, serine => cysteine (M00021)
- Glycolysis, core module involving three-carbon compounds (M00002)
- PRPP biosynthesis, ribose-5P => PRPP (M00005)
- Pentose phosphate pathway, oxidative phase, glucose-6P => ribulose-5P (M00006)
- Glycolysis (Embden-Meyerhof pathway), glucose => pyruvate (M00001)
- Phosphate acetyltransferase-acetate kinase pathway, acetyl-CoA => acetate (M00579)
- Pyruvate oxidation, pyruvate => acetyl-CoA (M00307)
